Skeletal Muscle ['T1(81358)'] (ACabbia/tissueModels-distance): TETRAHYDROBIOPTERIN METABOLISM
Organism: an organism or community that the file does not name
8 reactions and 6 genes.
The model file names no subsystems; reactions are grouped by the subsystem or pathway that their identifiers have in BiGG, VMH, KEGG or MetaCyc, so a group may be only a fragment of its pathway.

1. GTP 7,8-8,9-dihydrolase Folate biosynthesis EC:3.5.4.16 (r0120)
   GTP(4-) + H2O + 4 H+ <=> Formamidopyrimidine nucleoside triphosphate  (cytoplasm)
   Genes: HGNC:4193

2. 2-Amino-4-hydroxy-6-(erythro-1,2,3-trihydroxypropyl) dihydropteridine triphosphate 7,8-8,9-dihydrolase Folate biosynthesis EC:3.5.4.16 (r0708)
   7,8-dihydroneopterin 3'-triphosphate(4-) + H2O + 4 H+ <=> 2,5-Diamino-6-(5-triphosphoryl-3,4-trihydroxy-2-oxopentyl)- amino-4-oxopyrimidine  (cytoplasm)
   Genes: HGNC:4193

3. GTP 7,8-8,9-dihydrolase Folate biosynthesis EC:3.5.4.16 (r0777)
   2,5-diamino-6-ribosylamino-4(3H)pyrimidinone 5'-triphosphate + 4 H+ <=> 2,5-Diamino-6-(5-triphosphoryl-3,4-trihydroxy-2-oxopentyl)- amino-4-oxopyrimidine  (cytoplasm)
   Genes: HGNC:4193

4. RE0830 (RE0830N)
   4a-hydroxytetrahydrobiopterin <=> 7,8-dihydrobiopterin + H2O  (nucleus)
   Genes: HGNC:24474 or HGNC:8646

5. RE2660 (RE2660N)
   O2-4a-cyclic-tetrahydrobiopterin <=> 7,8-dihydrobiopterin  (nucleus)
   Genes: HGNC:24474 or HGNC:8646

6. RE1709 (RE1709N)
   4a-hydroxytetrahydrobiopterin <=> O2-4a-cyclic-tetrahydrobiopterin + H2O  (nucleus)
   Genes: HGNC:24474 or HGNC:8646

7. NADPH:6,7-dihydropteridine oxidoreductase Folate biosynthesis EC:1.5.1.34 (r0398)
   6,7-dihydrobiopterin + H+ + NADPH(4-) => NADP(3-) + 5,6,7,8-tetrahydrobiopterin  (cytoplasm)
   Genes: HGNC:9752

8. L-Tryptophan,tetrahydrobiopterin:oxygen oxidoreductase (5-hydroxylating) Tryptophan metabolism EC:1.14.16.4 (r0403)
   dioxygen + 5,6,7,8-tetrahydrobiopterin + L-tryptophan <=> 5-hydroxy-L-tryptophan + 6,7-dihydrobiopterin + H2O  (cytoplasm)
   Genes: HGNC:12008 or HGNC:20692

Genes: HGNC:4193, HGNC:9752, HGNC:12008, HGNC:20692, HGNC:24474, HGNC:8646